Benzoate degradation in Lactiplantibacillus plantarum WCFS1
Subsystem of Koduru2022 - Lactobacillus plantarum WCFS1  (mifne/co-cultivation-metabolic-atlas), a genome-scale metabolic model of Lactiplantibacillus plantarum WCFS1. It holds 3 reactions and 2 genes.

reaction | equation | compartment | EC | gene rule | PMID
CMLDC: 4-carboxymuconolactone decarboxylase | 2-Carboxy-2,5-dihydro-5-oxofuran-2-acetate => 5-Oxo-4,5-dihydrofuran-2-acetate + CO2 + H+ | cytoplasm | 4.1.1.44 | COBRAProtein15 [lp_2852] | -
MUCCY-kt: 3-carboxy-cis,cis-muconate cycloisomerase | 3-Carboxy-cis,cis-muconate + H+ <=> 4-Carboxymuconolactone | cytoplasm | - | COBRAProtein66 [lp_3269] | -
4CMLCL-kt: 4-carboxymuconolactone decarboxylase | 4-Carboxymuconolactone + H+ => 5-Oxo-4,5-dihydrofuran-2-acetate + CO2 | cytoplasm | - | COBRAProtein15 [lp_2852] | -

Genes: COBRAProtein15, COBRAProtein66